# Pentose and glucuronate interconversions - Corynebacterium pseudotuberculosis Cp162
KEGG pathway cou00040
Organism: Corynebacterium pseudotuberculosis Cp162 (Prokaryotes > Bacteria > Actinomycetota > Corynebacterium)
Projected from a reference pathway through KEGG orthologs, so not all of it need apply to this organism.
Class: Metabolism > Carbohydrate metabolism

Reactions
  UDP-glucose <=> UDP-glucuronate. UDP-glucose + H2O + 2 NAD+ <=> UDP-glucuronate + 2 NADH + 2 H+ (R00286, EC 1.1.1.22). Catalysed by UDPglucose 6-dehydrogenase: CP162_09965.
  D-Glucose 1-phosphate => UDP-glucose. UTP + D-Glucose 1-phosphate <=> Diphosphate + UDP-glucose (R00289, EC 2.7.7.9). Catalysed by UTP--glucose-1-phosphate uridylyltransferase: CP162_03415.
  D-Ribulose 5-phosphate <=> D-Xylulose 5-phosphate (R01529, EC 5.1.3.1). Catalysed by ribulose-phosphate 3-epimerase: rpe (CP162_05495).
